Organism: Bos taurus
Category: Metabolic

Description
A triglyceride (TG, triacylglycerol, TAG, or triacylglyceride) is an ester derived from glycerol and three fatty acids. Triglycerides are the main constituents of body fat in humans and other animals, as well as vegetable fat. They are also present in the blood to enable the bidirectional transference of adipose fat and blood glucose from the liver, and are a major component of human skin oils (Wikipedia). De novo biosynthesis of triglycerides is also known as the phosphatidic acid pathway, and it is mainly associated with the liver and adipose tissue. All membrane-localized enzymes are coloured dark green in the image. First, dihydroxyacetone phosphate (or glycerone phosphate) from glycolysis is used by the cytosolic enzyme glycerol-3-phosphate dehydrogenase [NAD(+)] to synthesize sn-glycerol 3-phosphate. Second, the mitochondrial outer membrane enzyme glycerol-3-phosphate acyltransferase esterifies an acyl-group to the sn-1 position of sn-glycerol 3-phosphate to form 1-acyl-sn-glycerol 3-phosphate (lysophosphatidic acid or LPA). The next three steps are localized to the endoplasmic reticulum membrane. The enzyme 1-acyl-sn-glycerol-3-phosphate acyltransferase converts LPA into phosphatidic acid (1,2-diacyl-sn-glycerol 3-phosphate) by esterifying an acyl-group to the sn-2 position of the glycerol backbone. Next, magnesium-dependent phosphatidate phosphatase catalyzes the conversion of phosphatidic acid into diacylglycerol. Last, the enzyme diacylglycerol O-acyltransferase synthesizes triacylglycerol from diacylglycerol and a fatty acyl-CoA.

Proteins
Glycerol-3-phosphate dehydrogenase [NAD(+)], cytoplasmic (GPD1, Q5EA88); Dihydroxyacetone phosphate acyltransferase (GNPAT, A4IF87); Lipin 1 (LPIN1, E1BPE8); Diacylglycerol O-acyltransferase 1 (DGAT1, Q8MK44); 1-acyl-sn-glycerol-3-phosphate acyltransferase alpha (AGPAT1, Q95JH2)

Metabolites
Coenzyme A; DG(i-21:0/i-22:0/0:0); Dihydroxyacetone phosphate; Glycerol 3-phosphate; Hydrogen Ion; Isodocosanoyl-CoA; Isoheneicosanoyl-CoA; Isotetracosanoyl-CoA; LPA(i-21:0/0:0); NAD; NADH; PA(i-21:0/i-22:0); Phosphate; TG(i-21:0/i-22:0/i-24:0); Water

Reactions
1. NADH + Dihydroxyacetone phosphate + Hydrogen Ion => NAD + Glycerol 3-phosphate; catalyst: Glycerol-3-phosphate dehydrogenase [NAD(+)], cytoplasmic (GPD1)
2. Isoheneicosanoyl-CoA + Glycerol 3-phosphate => Coenzyme A + LPA(i-21:0/0:0); catalyst: Dihydroxyacetone phosphate acyltransferase (GNPAT)
3. Transport: LPA(i-21:0/0:0) [Mitochondrial Outer Membrane] => LPA(i-21:0/0:0) [Endoplasmic Reticulum Membrane]
4. LPA(i-21:0/0:0) + Isodocosanoyl-CoA => Coenzyme A + PA(i-21:0/i-22:0); catalyst: 1-acyl-sn-glycerol-3-phosphate acyltransferase alpha (AGPAT1)
5. Water + PA(i-21:0/i-22:0) => DG(i-21:0/i-22:0/0:0) + Phosphate; catalyst: Lipin 1 (LPIN1)
6. Isotetracosanoyl-CoA + DG(i-21:0/i-22:0/0:0) => Coenzyme A + TG(i-21:0/i-22:0/i-24:0); catalyst: Diacylglycerol O-acyltransferase 1 (DGAT1)

Linked pathways
Glycolysis via Dihydroxyacetone phosphate

Pathway: De Novo Triacylglycerol Biosynthesis TG(i-21:0/i-22:0/i-24:0) (SMP0111484, PW112527)